Cardiolipin Biosynthesis CL(a-13:0/i-14:0/a-13:0/a-25:0) (SMP0045921, PW046827)

Organism: Homo sapiens
Category: Disease

Steps:
1. NADH + Dihydroxyacetone phosphate + Hydrogen Ion => NAD + Glycerol 3-phosphate; catalysed by Glycerol-3-phosphate dehydrogenase [NAD(+)], cytoplasmic (GPD1)
2. Anteisotridecanoyl-CoA + Glycerol 3-phosphate => Coenzyme A + LPA(a-13:0/0:0); catalysed by Glycerol-3-phosphate acyltransferase 1, mitochondrial (GPAM)
3. LPA(a-13:0/0:0) + Isotetradecanoyl-CoA => Coenzyme A + PA(a-13:0/i-14:0); catalysed by 1-acyl-sn-glycerol-3-phosphate acyltransferase epsilon (AGPAT5)
4. Cytidine triphosphate + PA(a-13:0/i-14:0) => CDP-DG(a-13:0/i-14:0) + Pyrophosphate; catalysed by Phosphatidate cytidylyltransferase 2 (CDS2); EC 2.7.7.41
5. CDP-DG(a-13:0/i-14:0) + Glycerol 3-phosphate => Cytidine monophosphate + PGP(a-13:0/i-14:0); catalysed by CDP-diacylglycerol--glycerol-3-phosphate 3-phosphatidyltransferase, mitochondrial (PGS1); EC 2.7.8.5
6. Water + PGP(a-13:0/i-14:0) => PG(a-13:0/i-14:0) + Phosphate; catalysed by Phosphatidylglycerophosphatase and protein-tyrosine phosphatase 1 (PTPMT1)
7. CDP-DG(a-13:0/a-25:0) + PG(a-13:0/i-14:0) => Cytidine monophosphate + CL(a-13:0/i-14:0/a-13:0/a-25:0); catalysed by Cardiolipin synthase (CRLS1)

Linked pathways:
Glycolysis via Dihydroxyacetone phosphate

Proteins:
Phosphatidate cytidylyltransferase 2 (CDS2, O95674); Cardiolipin synthase (CRLS1, Q9UJA2); CDP-diacylglycerol--glycerol-3-phosphate 3-phosphatidyltransferase, mitochondrial (PGS1, Q32NB8); Glycerol-3-phosphate acyltransferase 1, mitochondrial (GPAM, Q9HCL2); Glycerol-3-phosphate dehydrogenase [NAD(+)], cytoplasmic (GPD1, P21695); Phosphatidylglycerophosphatase and protein-tyrosine phosphatase 1 (PTPMT1, Q8WUK0); 1-acyl-sn-glycerol-3-phosphate acyltransferase epsilon (AGPAT5, Q9NUQ2)

Metabolites:
Anteisotridecanoyl-CoA; CDP-DG(a-13:0/a-25:0); CDP-DG(a-13:0/i-14:0); CL(a-13:0/i-14:0/a-13:0/a-25:0); Coenzyme A; Cytidine monophosphate; Cytidine triphosphate; Dihydroxyacetone phosphate; Glycerol 3-phosphate; Hydrogen Ion; Isotetradecanoyl-CoA; LPA(a-13:0/0:0); NAD; NADH; PA(a-13:0/i-14:0); PG(a-13:0/i-14:0); PGP(a-13:0/i-14:0); Phosphate; Pyrophosphate; Water

Description:
Cardiolipin (CL) is an important component of the inner mitochondrial membrane where it constitutes about 20% of the total lipid composition. It is essential for the optimal function of numerous enzymes that are involved in mitochondrial energy metabolism. (Wikipedia) Cardiolipin biosynthesis occurs mainly in the mitochondria, but there also exists an alternative synthesis route for CDP-diacylglycerol that takes place in the endoplasmic reticulum. This second route may supplement this pathway. All membrane-localized enzymes are coloured dark green in the image. First, dihydroxyacetone phosphate (or glycerone phosphate) from glycolysis is used by the cytosolic enzyme glycerol-3-phosphate dehydrogenase [NAD(+)] to synthesize sn-glycerol 3-phosphate. Second, the mitochondrial outer membrane enzyme glycerol-3-phosphate acyltransferase esterifies an acyl-group to the sn-1 position of sn-glycerol 3-phosphate to form 1-acyl-sn-glycerol 3-phosphate (lysophosphatidic acid or LPA). Third, the enzyme 1-acyl-sn-glycerol-3-phosphate acyltransferase converts LPA into phosphatidic acid (PA or 1,2-diacyl-sn-glycerol 3-phosphate) by esterifying an acyl-group to the sn-2 position of the glycerol backbone. PA is then transferred to the inner mitochondrial membrane to continue cardiolipin synthesis. Fourth, magnesium-dependent phosphatidate cytidylyltransferase catalyzes the conversion of PA into CDP-diacylglycerol. Fifth, CDP-diacylglycerol--glycerol-3-phosphate 3-phosphatidyltransferase synthesizes phosphatidylglycerophosphate (PGP). Sixth, phosphatidylglycerophosphatase and protein-tyrosine phosphatase dephosphorylates PGP to form phosphatidylglycerol (PG). Last, cardiolipin synthase catalyzes the synthesis of cardiolipin by transferring a phosphatidyl group from a second CDP-diacylglycerol to PG. It requires a divalent metal cation cofactor. Newly synthesized cardiolipins undergo remodeling, a process carried out by the enzyme tafazzin. A mutated tafazzin gene disrupts this post-synthetic remodeling and causes Barth syndrome (BTHS), an X-linked human disease (PMID: 16973164). BTHS patients seem to lack acyl specificity and consequently, many potential cardiolipin species can exist (PMID: 16226238).

References:
PMID 16678169, PMID 21173190, PMID 22409430, PMID 18238778, PMID 16460752, PMID 24549054, PMID 7772607, PMID 14702039, PMID 17974005